One subsystem of KBase model GCF_000016745.1, a genome-scale metabolic model of Geotalea uraniireducens Rf4: 18 reactions and 13 genes.
The model file names no subsystems; reactions are grouped by the subsystem or pathway that their identifiers have in BiGG, VMH, KEGG or MetaCyc, so a group may be only a fragment of its pathway.

1. phosphoenolpyruvate:D-arabinose-5-phosphate C-(1-carboxyvinyl)transferase (phosphate-hydrolysing, 2-carboxy-2-oxoethyl-forming), EC 2.5.1.55, 4.1.2.16
   H2O + Phosphoenolpyruvate + D-Arabinose5-phosphate -> Phosphate + 3-Deoxy-D-manno-octulosonate8-phosphate  (cytosol)
   Genes: GURA_RS15155

2. 3-Deoxy-D-manno-octulosonate-8-phosphate 8-phosphohydrolase, EC 3.1.3.45
   H2O + 3-Deoxy-D-manno-octulosonate8-phosphate -> Phosphate + KDO  (cytosol)
   Genes: GURA_RS15145

3. CTP:3-deoxy-D-manno-octulosonate cytidylyltransferase, EC 2.7.7.38
   CTP + KDO -> PPi + H+ + CMP-KDO  (cytosol)
   Genes: GURA_RS15165

4. CMP-3-deoxy-D-manno-oct-2-ulosonate:(KDO)-lipid IVA 3-deoxy-D-manno-oct-2-ulosonate transferase, EC 2.4.99.13
   CMP-KDO + KDO-lipid IV(A) -> CMP + H+ + kdo2-lipid iva  (cytosol)

5. Endotoxin Synthesis (lauroyl transferase), EC 2.3.1.-, 2.3.1.241
   kdo2-lipid iva + Dodecanoyl-ACP -> Lauroyl-KDO2-lipid IV(A) + ACP  (cytosol)
   Genes: GURA_RS16430

6. Endotoxin Synthesis (myristoyl transferase), EC 2.3.1.-
   Lauroyl-KDO2-lipid IV(A) + Myristoyl-ACP -> kdo2-lipid a + ACP  (cytosol)

7. CMP-3-deoxy-D-manno-oct-2-ulosonate:lipid IVA 3-deoxy-D-manno-oct-2-ulosonate transferase, EC 2.4.99.12
   CMP-KDO + Lipid IV(A) -> CMP + H+ + KDO-lipid IV(A)  (cytosol)

8. (R)-3-Hydroxytetradecanoly-[acyl-carrier-protein]:UDP-N-acetyl-glucosamine 3-O-(3-hydroxytetradecanoyl)transferase, EC 2.3.1.129
   UDP-N-acetylglucosamine + H+ + HMA -> UDP-3-O-(beta-hydroxymyristoyl)-N-acetylglucosamine + ACP  (cytosol)
   Genes: GURA_RS16445

9. UDP-3-O-[(3R)-3-hydroxymyristoyl]-N-acetylglucosamine amidohydrolase, EC 3.5.1.108
   H2O + UDP-3-O-(beta-hydroxymyristoyl)-N-acetylglucosamine <-> Acetate + UDP-3-O-(beta-hydroxymyristoyl)-D-glucosamine  (cytosol)
   Genes: GURA_RS07060 and GURA_RS15030

10. (3R)-3-hydroxymyristoyl-[acyl-carrier protein]:UDP-3-O-[(3R)-3-hydroxymyristoyl]-alpha-D-glucosamine N-acetyltransferase, EC 2.3.1.191
   UDP-3-O-(beta-hydroxymyristoyl)-D-glucosamine + HMA -> UDP-2,3-bis(3-hydroxytetradecanoyl)glucosamine + ACP  (cytosol)
   Genes: GURA_RS16455 and GURA_RS15780

11. UDP-2,3-bis(3-hydroxytetradecanoyl)glucosamine:2,3-bis-(3-hydroxytetradecanoyl)-alpha-D-glucosaminyl-1-phosphate 2,3-bis(3-hydroxytetradecanoyl)-glucosaminyltransferase, EC 2.4.1.182
   UDP-2,3-bis(3-hydroxytetradecanoyl)glucosamine + Lipid X <-> UDP + Lipid A disaccharide  (cytosol)
   Genes: GURA_RS16440

12. ATP:2,3,2',3'-tetrakis(3-hydroxytetradecanoyl)-D-glucosaminyl-beta-D-1,6-glucosaminyl-alpha-phosphate 4-O'-phosphotransferase, EC 2.7.1.130
   ATP + Lipid A disaccharide <-> ADP + H+ + Lipid IV(A)  (cytosol)
   Genes: GURA_RS16420

13. UDP-2,3-bis[(3R)-3-hydroxymyristoyl]-alpha-D-glucosamine 2,3-bis[(3R)-3-hydroxymyristoyl]-beta-D-glucosaminyl 1-phosphate phosphohydrolase, EC 3.6.1.54
   H2O + UDP-2,3-bis(3-hydroxytetradecanoyl)glucosamine -> 2 H+ + UMP + Lipid X  (cytosol)
   Genes: GURA_RS03230

14. D-glycero-beta-D-manno-heptose-7-phosphate aldose-ketose-isomerase, EC 5.3.1.28
   Sedoheptulose7-phosphate -> D-Glycero-D-manno-heptose7-phosphate  (cytosol)

15. ATP:D-glycero-beta-D-manno-heptose 7-phosphate 1-phosphotransferase, EC 2.7.1.167
   ATP + D-Glycero-D-manno-heptose7-phosphate -> ADP + H+ + D-Glycero-D-manno-heptose1-7-bisphosphate  (cytosol)

16. D-glycero-beta-D-manno-heptose 1,7-bisphosphate 7-phosphohydrolase, EC 3.1.3.82
   H2O + D-Glycero-D-manno-heptose1-7-bisphosphate -> Phosphate + D-Glycero-D-manno-heptose1-phosphate  (cytosol)
   Genes: GURA_RS14565

17. ATP:D-glycero-beta-D-manno-heptose 1-phosphate adenylyltransferase, EC 2.7.7.70
   ATP + D-Glycero-D-manno-heptose1-phosphate -> PPi + ADP-D-glycero-D-manno-heptose  (cytosol)

18. ADP-D-glycero-D-manno-heptose 6-epimerase, EC 5.1.3.20
   ADP-D-glycero-D-manno-heptose -> ADP-L-glycero-D-manno-heptose  (cytosol)

Subsystem: Lipopolysaccharide biosynthesis